A KEGG organism pathway
Organism: Mycoplasma capricolum subsp. capripneumoniae 87001 (Prokaryotes > Bacteria > Mycoplasmatota > Mycoplasma)
Derived from the reference map by orthology, which does not show that the pathway is active here.

[Reaction sequence 1 (genes listed for only part of it)]
Step 1: CO2 + D-Ribulose 1,5-bisphosphate => 3-Phospho-D-glycerate. Reaction R00024. No gene is listed for this step.
Step 2: 3-Phospho-D-glycerate => 3-Phospho-D-glyceroyl phosphate. ATP + 3-Phospho-D-glycerate <=> ADP + 3-Phospho-D-glyceroyl phosphate (R01512, EC 2.7.2.3). Catalysed by phosphoglycerate kinase: MCCG_0732.
Step 3: 3-Phospho-D-glyceroyl phosphate => D-Glyceraldehyde 3-phosphate. D-Glyceraldehyde 3-phosphate + Orthophosphate + NAD+ <=> 3-Phospho-D-glyceroyl phosphate + NADH + H+ (R01061, EC 1.2.1.12). Catalysed by glyceraldehyde 3-phosphate dehydrogenase (phosphorylating): MCCG_0733.
Step 4: D-Glyceraldehyde 3-phosphate <=> Glycerone phosphate (R01015, EC 5.3.1.1). Catalysed by triosephosphate isomerase (TIM): MCCG_0848.
Step 5: D-Glyceraldehyde 3-phosphate + Glycerone phosphate => D-Fructose 1,6-bisphosphate. D-Fructose 1,6-bisphosphate <=> Glycerone phosphate + D-Glyceraldehyde 3-phosphate (R01068, EC 4.1.2.13). Catalysed by fructose-bisphosphate aldolase, class II: MCCG_0160.
Step 6: D-Fructose 1,6-bisphosphate => D-Fructose 6-phosphate. Reaction R00762. No gene is listed for this step.
Step 7: D-Fructose 6-phosphate + D-Glyceraldehyde 3-phosphate <=> D-Erythrose 4-phosphate + D-Xylulose 5-phosphate (R01067, EC 2.2.1.1). Catalysed by transketolase: MCCG_0688.
Step 8: D-Erythrose 4-phosphate + Glycerone phosphate => Sedoheptulose 1,7-bisphosphate. Sedoheptulose 1,7-bisphosphate <=> Glycerone phosphate + D-Erythrose 4-phosphate (R01829, EC 4.1.2.13). Catalysed by fructose-bisphosphate aldolase, class II: MCCG_0160.
Step 9: From the product of step 7: D-Erythrose 4-phosphate + D-Fructose 6-phosphate => Sedoheptulose 7-phosphate + D-Glyceraldehyde 3-phosphate. Reaction R08575. No gene is listed for this step.
Step 10: From the product of step 8: Sedoheptulose 1,7-bisphosphate => Sedoheptulose 7-phosphate. Reaction R01845. No gene is listed for this step.
Step 11: Sedoheptulose 7-phosphate + D-Glyceraldehyde 3-phosphate <=> D-Ribose 5-phosphate + D-Xylulose 5-phosphate (R01641, EC 2.2.1.1). Catalysed by transketolase: MCCG_0688.
Step 12: D-Ribose 5-phosphate <=> D-Ribulose 5-phosphate (R01056, EC 5.3.1.6). Catalysed by ribose 5-phosphate isomerase B: MCCG_0093.
Step 13: From the product of step 11: D-Xylulose 5-phosphate => D-Ribulose 5-phosphate. D-Ribulose 5-phosphate <=> D-Xylulose 5-phosphate (R01529, EC 5.1.3.1). Catalysed by ribulose-phosphate 3-epimerase: MCCG_0322, MCCG_0664.
Step 14: D-Ribulose 5-phosphate => D-Ribulose 1,5-bisphosphate. Reaction R01523. No gene is listed for this step.

Name of this pathway: Carbon fixation in photosynthetic organisms - Mycoplasma capricolum subsp. capripneumoniae 87001
KEGG pathway mcai00710
Class: Metabolism > Energy metabolism
